AGORA2 Escherichia coli IAI1: CoA synthesis
Organism: Escherichia coli IAI1
13 reactions and 11 genes.

- ATP + pantetheine ⇌ ADP + H+ + Pantetheine 4-phosphate in the cytosol. ATP:Pantothenate 4-Phosphotransferase (EC 2.7.1.33), encoded by 585034.5.4073_7.peg. MetaNetX MNXR5843.
- ATP + H+ + Pantetheine 4-phosphate → Dephospho-CoA + Diphosphate in the cytosol. Phosphopantetheine Adenylyltransferase (Ec 2.7.7.3), encoded by 585034.5.3719_15.peg. MetaNetX MNXR4514.
- ATP + Dephospho-CoA → ADP + CoA + H+ in the cytosol. Dephospho Coenzyme A Kinase (EC 2.7.1.24), encoded by 585034.5.104_12.peg. Rhea 18248; KEGG R00130; MetaNetX MNXR97762.
- 2-Dehydropantoate ⇌ 3-methyl-2-oxobutanoate + formaldehyde in the cytosol. 2 dehydropantoate formaldehyde lyase 3 methyl 2 oxobutanoate forming, encoded by ECIAI1_RS21020. MetaNetX MNXR7147.
- 3-methyl-2-oxobutanoate + H2O + 5,10-Methylenetetrahydrofolate → 2-Dehydropantoate + 5,6,7,8-Tetrahydrofolate in the cytosol. 3-methyl-2-oxobutanoate hydroxymethyltransferase (EC 2.1.2.11), encoded by 585034.5.136.peg. MetaNetX MNXR3626.
- 2-Dehydropantoate + H+ + NADPH → NADP+ + (R)-Pantoate in the cytosol. 2-dehydropantoate 2-reductase (EC 1.1.1.169), encoded by 585034.5.419.peg.
- beta-alanine + ATP + (R)-Pantoate → AMP + H+ + (R)-Pantothenate + Diphosphate in the cytosol. pantothenate synthase (EC 6.3.2.1), encoded by 585034.5.135.peg. MetaNetX MNXR4088.
- ATP + (R)-Pantothenate → D-4-Phosphopantothenate + ADP + H+ in the cytosol. Pantothenate Kinase (EC 2.7.1.33), encoded by 585034.5.4073_7.peg. Rhea 16376; KEGG R03018; MetaNetX MNXR103050.
- D-4-Phosphopantothenate + ATP + L-cysteine → N-((R)-4-Phosphopantothenoyl)-L-cysteine + AMP + H+ + Diphosphate in the cytosol. Phosphopantothenate-Cysteine Ligase (EC 6.3.2.-, 6.3.2.5), encoded by ECIAI1_RS19015. Rhea 25159; KEGG R04230; MetaNetX MNXR103120.
- N-((R)-4-Phosphopantothenoyl)-L-cysteine + H+ → CO2 + Pantetheine 4-phosphate in the cytosol. Phosphopantothenoylcysteine Decarboxylase (EC 4.1.1.36), encoded by 585034.5.3724.peg. Rhea 16796; KEGG R03269; MetaNetX MNXR103098.
- D-4-Phosphopantothenate + CTP + L-cysteine → N-((R)-4-Phosphopantothenoyl)-L-cysteine + CMP + H+ + Diphosphate in the cytosol. (R)-4-Phosphopantothenate:L-Cysteine Ligase Ec:6.3.2.5, encoded by 585034.5.3724.peg. MetaNetX MNXR4400.
- apoprotein + CoA → acyl carrier protein + H+ + adenosine 3,5-bismonophosphate(4-) in the cytosol. acyl-carrier protein synthase (EC 2.7.8.7), encoded by ECIAI1_RS13455. MetaNetX MNXR81542.
- acyl carrier protein + H2O → apoprotein + H+ + Pantetheine 4-phosphate in the cytosol. [acyl-carrier-protein] phosphodiesterase (EC 3.1.4.14), encoded by ECIAI1_RS02005. MetaNetX MNXR81549.

Genes: ECIAI1_RS21020, ECIAI1_RS13455, ECIAI1_RS02005, 585034.5.104_12.peg, 585034.5.419.peg, 585034.5.136.peg, 585034.5.135.peg, 585034.5.4073_7.peg, 585034.5.3724.peg, ECIAI1_RS19015, 585034.5.3719_15.peg